A KEGG organism pathway
Organism: Streptococcus ilei I-G2 (Prokaryotes > Bacteria > Bacilli > Streptococcus)
The steps and any description are KEGG's general ones. This genome's genes are matched to them by orthology.

## Genes
N596_01100: F0F1 ATP synthase subunit alpha [K02111; EC 7.1.2.2, 7.2.2.1]
N596_01110: F0F1 ATP synthase subunit beta [K02112; EC 7.1.2.2, 7.2.2.1]
N596_01105: F0F1 ATP synthase subunit gamma [K02115]
N596_01095: F0F1 ATP synthase subunit delta [K02113]
N596_01115: F0F1 ATP synthase subunit epsilon [K02114]
N596_01085: F0F1 ATP synthase subunit A [K02108]
N596_01090: F0F1 ATP synthase subunit B [K02109]
N596_01080: F0F1 ATP synthase subunit C [K02110]
N596_07760: V-type ATP synthase subunit A [K02117; EC 7.1.2.2, 7.2.2.1]
N596_07765: V-type ATP synthase subunit B [K02118]
N596_07745: V-type ATP synthase subunit C [K02119]
N596_07770: V-type ATP synthase subunit D [K02120]
N596_07740: V-type ATP synthase subunit E [K02121]
N596_07750: ATP synthase subunit F [K02122]
N596_07725: hypothetical protein [K02107]
N596_07730: ATP synthase subunit I [K02123]
N596_07735: V-type ATP synthase subunit K [K02124]
N596_04840: pyrophosphatase [K15986; EC 3.6.1.1]

This pathway is Oxidative phosphorylation - Streptococcus ilei I-G2.
KEGG pathway sig00190
Class: Metabolism > Energy metabolism

## Modules complete in this genome
F-type ATPase, prokaryotes and chloroplasts (M00157)
V/A-type ATPase, prokaryotes (M00159)
